Pathway: Peroxisome - Acinetobacter sp. Ac-14
KEGG pathway acic04146
Organism: Acinetobacter sp. Ac-14 (Prokaryotes > Bacteria > other Gammaproteobacteria > Acinetobacter)
Derived from the reference map by orthology, which does not show that the pathway is active here.
Only part of this genome's gene assignments is listed here.
Class: Cellular Processes > Transport and catabolism

## Genes
  nudC (IOD65_04685): NAD+ diphosphatase [K03426; EC 3.6.1.22]
  nudC (IOD65_14360): NAD+ diphosphatase [K03426; EC 3.6.1.22]
  IOD65_12690: catalase family peroxidase [K03781; EC 1.11.1.6]
